AGORA2 Clostridium perfringens NCTC 8239: Zeatin biosynthesis
Organism: Clostridium perfringens NCTC 8239
4 reactions and 5 genes.

1. 2-Isopentenyl-diphosphate:ATP delta2-isopentenyltransferase (2IPDPIPT)
   ATP + Dimethylallyl diphosphate + H+ <=> Isopentenyladenosine-5-triphosphate + Diphosphate  (cytosol)
   Genes: AC7_RS10345 or WP_003472230.1

2. O-Acetyl-L-serine acetate-lyase (adding N6-substituted adenine) (ASAL)
   O-Acetyl-L-serine + trans-Zeatin <=> Acetate + H+ + Lupinate  (cytosol)
   Genes: WP_003471857.1

3. 2-Isopentenyl-diphosphate:ADP delta2-isopentenyltransferase (IPDPIPT)
   ADP + Dimethylallyl diphosphate + H+ <=> Isopnetenyladenosine-5-diphosphate + Diphosphate  (cytosol)
   Genes: AC7_RS10345 or WP_003472230.1

4. 2-Isopentenyl-diphosphate:AMP delta2-isopentenyltransferase (IPDPT)
   AMP + Dimethylallyl diphosphate + H+ <=> Isopentenyl-AMP + Diphosphate  (cytosol)
   Genes: WP_034833195.1 or WP_003455132.1